1496.2021.PATRIC.KEGGprot.bhi (csbl/cdifficile_diet_interactions): Transport
Organism: an organism or community that the file does not name
39 reactions.
The model file names no subsystems; reactions are grouped by the subsystem or pathway that their identifiers have in BiGG, VMH, KEGG or MetaCyc, so a group may be only a fragment of its pathway.

reaction | equation | compartment | EC | gene rule | PMID
rxn09019_c: nitrite Reductase (Menaquinole-8, periplasm) | H+ [extracellular] + Nitrite [extracellular] + 3 Menaquinol 8 [extracellular] => 3 Menaquinone 8 [cytosol] + 2 H2O [cytosol] + NH3 [cytosol] | several | - | - | -
rxn30531_c: Trithionate Reductase | Trithionate [extracellular] + Menaquinol 8 [extracellular] <=> Sulfite [cytosol] + H2S2O3 [cytosol] + Menaquinone 8 [cytosol] | several | - | - | -
rxn46214_c: Cotransport of L-leucine and H+ | 2 L-Leucine [extracellular] + 2 H+ [extracellular] <=> 2 H+ [cytosol] + 2 L-Leucine [cytosol] | several | - | - | -
rxn05245_c: Trans-Rxnbwi-115362.Ce.Maizeexp.Val_Val | L-Valine [extracellular] <=> L-Valine [cytosol] | several | - | - | -
rxn08737_c: Hypoxanthine transport via diffusion (extracellular to periplasm) | HYXN [extracellular] <=> HYXN [cytosol] | several | - | - | -
rxn08241_c: cobalt (Co+2) transport via diffusion (extracellular to periplasm) | Co2+ [extracellular] <=> Co2+ [cytosol] | several | - | - | -
rxn08947_c: manganese transport in via permease (no H+) | Mn2+ [extracellular] <=> Mn2+ [cytosol] | several | - | - | -
rxn05563_c: Glucose-6-phosphate transport via phosphate antiport | D-glucose-6-phosphate [extracellular] + 2 Phosphate [extracellular] <=> 2 Phosphate [cytosol] + D-glucose-6-phosphate [cytosol] | several | - | - | -
rxn12575_c: D-Glucose 6-phosphate transport via proton symport | H+ [extracellular] + D-glucose-6-phosphate [extracellular] <=> H+ [cytosol] + D-glucose-6-phosphate [cytosol] | several | - | - | -
rxn08155_c: L-arginine transport via diffusion (extracellular to periplasm) | L-Arginine [extracellular] <=> L-Arginine [cytosol] | several | - | - | -
rxn27379_c: sodium independent glutamine/arginine exchange | L-Arginine [extracellular] + L-Glutamine [extracellular] <=> L-Arginine [cytosol] + L-Glutamine [cytosol] | several | - | - | -
rxn08747_c: L-isoleucine transport via diffusion (extracellular to periplasm) | L-Isoleucine [extracellular] <=> L-Isoleucine [cytosol] | several | - | - | -
rxn10867_c: Nicotinamide Transport | Nicotinamide [extracellular] <=> Nicotinamide [cytosol] | several | - | - | -
rxn09166_c: Pantothenate transport via diffusion (extracellular to periplasm) | PAN [extracellular] <=> PAN [cytosol] | several | - | - | -
rxn09275_c: sucrose transport transport via diffusion (extracellular to periplasm) | Sucrose [extracellular] <=> Sucrose [cytosol] | several | - | - | -
rxn47471_c: Cotransport of L-methionine and H+ | 2 L-Methionine [extracellular] + 2 H+ [extracellular] <=> 2 L-Methionine [cytosol] + 2 H+ [cytosol] | several | - | - | -
rxn08856_c: L-lysine transport via diffusion (extracellular to periplasm) | L-Lysine [extracellular] <=> L-Lysine [cytosol] | several | - | - | -
rxn08233_c: Chloride/Proton Antiport | 2 Cl- [extracellular] + H+ [extracellular] <=> H+ [cytosol] + 2 Cl- [cytosol] | several | - | - | -
rxn08267_c: cytosine transport via diffusion (extracellular to periplasm) | Cytosine [extracellular] <=> Cytosine [cytosol] | several | - | - | -
rxn09339_c: L-tyrosine transport via diffusion (extracellular to periplasm) | L-Tyrosine [extracellular] <=> L-Tyrosine [cytosol] | several | - | - | -
rxn08982_c: sodium proton antiporter (H:NA is 1.5) (periplasm) | 3 H+ [extracellular] + 2 Na+ [extracellular] <=> 3 H+ [cytosol] + 2 Na+ [cytosol] | several | - | - | -
rxn44825_c: Cotransport of L-histidine and H+ | 2 H+ [extracellular] + 2 L-Histidine [extracellular] <=> 2 H+ [cytosol] + 2 L-Histidine [cytosol] | several | - | - | -
COG3601_c: Pyridoxine active transporter | Pyridoxol [extracellular] + H2O [cytosol] + ATP [cytosol] => ADP [cytosol] + Phosphate [cytosol] + H+ [cytosol] + Pyridoxol [cytosol] | several | - | - | -
rxn32502_c: - | L-Glutamate [extracellular] + L-Proline [extracellular] <=> L-Glutamate [cytosol] + L-Proline [cytosol] | several | - | - | -
rxn13231_c: Aspartate-glutamate transporter | L-Glutamate [extracellular] + L-Aspartate [extracellular] <=> L-Glutamate [cytosol] + L-Aspartate [cytosol] | several | - | - | -
rxn05222_c: tryptophan uptake | L-Tryptophan [extracellular] <=> L-Tryptophan [cytosol] | several | - | - | -
rxn29122_c: TRANS-RXN0-240.cp | BIOT [extracellular] <=> BIOT [cytosol] | several | - | - | -
rxn40745_c: Cotransport of L-phenylalanine and H+ | 2 L-Phenylalanine [extracellular] + 2 H+ [extracellular] <=> 2 L-Phenylalanine [cytosol] + 2 H+ [cytosol] | several | - | - | -
rxn08186_c: calcium (Ca+2) transport via diffusion (extracellular to periplasm) | Ca2+ [extracellular] <=> Ca2+ [cytosol] | several | - | - | -
rxn05616_c: magnesium transport in/out via permease (no H+) | Mg [extracellular] <=> Mg [cytosol] | several | 1.A.35.-.- | - | -
rxn05224_c: Riboflavin permease | Riboflavin [extracellular] <=> Riboflavin [cytosol] | several | - | - | -
rxn29888_c: Folate Transport (Plasma Membrane) | Folate [extracellular] <=> Folate [cytosol] | several | - | - | -
rxn26298_c: RXN0-5267.cp | 4 H+ [extracellular] <=> 4 H+ [cytosol] | several | - | - | -
rxn47074_c: Cotransport of L-cysteine and H+ | 2 H+ [extracellular] + 2 L-Cysteine [extracellular] <=> 2 H+ [cytosol] + 2 L-Cysteine [cytosol] | several | - | - | -
rxn05300_c: Trans-Rxnbwi-115637.Ce.Maizeexp.Thr_Thr | H+ [extracellular] + L-Threonine [extracellular] <=> H+ [cytosol] + L-Threonine [cytosol] | several | - | - | -
rxn42988_c: Cotransport of L-serine and H+ | 2 L-Serine [extracellular] + 2 H+ [extracellular] <=> 2 L-Serine [cytosol] + 2 H+ [cytosol] | several | - | - | -
rxn05508_c: Trans-Rxnbwi-115637.Ce.Maizeexp.Asn_Asn | H+ [extracellular] + L-Asparagine [extracellular] <=> H+ [cytosol] + L-Asparagine [cytosol] | several | - | - | -
rxn47859_c: Cotransport of L-alanine and H+ | 2 L-Alanine [extracellular] + 2 H+ [extracellular] <=> 2 L-Alanine [cytosol] + 2 H+ [cytosol] | several | - | - | -
rxn42058_c: Cotransport of L-glycine and H+ | 2 Glycine [extracellular] + 2 H+ [extracellular] <=> 2 Glycine [cytosol] + 2 H+ [cytosol] | several | - | - | -